Citric Acid Cycle in an organism or community that the file does not name
Subsystem of iEC1364_W_unique_saku2 (ivanmm25/FLYCOP_tools), a genome-scale metabolic model of an organism or community that the file does not name. It holds 14 reactions and 22 genes.
The model file names no subsystems; reactions are grouped by the subsystem or pathway that their identifiers have in BiGG, VMH, KEGG or MetaCyc, so a group may be only a fragment of its pathway.

1. Fumarase (FUM), EC 4.2.1.2
   H2O + Fumarate <-> L-Malate  (cytosol)
   Genes: ECW_m1777 or ECW_m4482 or ECW_m1776

2. Malate dehydrogenase (MDH), EC 1.1.1.299, 1.1.1.37
   NAD+ + L-Malate <-> NADH + H+ + Oxaloacetate  (cytosol)
   Genes: ECW_m3503

3. Citrate synthase (CS), EC 2.3.3.1, 2.3.3.16, 2.3.3.3
   H2O + Acetyl-CoA + Oxaloacetate -> H+ + CoA + Citrate  (cytosol)
   Genes: ECW_m0774

4. Aconitase (half-reaction A, Citrate hydro-lyase) (ACONTa), EC 4.2.1.3
   Citrate <-> H2O + Cis-Aconitate  (cytosol)
   Genes: ECW_m0115 or ECW_m1370

5. Aconitase (half-reaction B, Isocitrate hydro-lyase) (ACONTb), EC 4.2.1.3
   H2O + Cis-Aconitate <-> Isocitrate  (cytosol)
   Genes: ECW_m0115 or ECW_m1370

6. Isocitrate dehydrogenase (NADP) (ICDHyr), EC 1.1.1.42
   NADP+ + Isocitrate <-> NADPH + CO2 + 2-Oxoglutarate  (cytosol)
   Genes: ECW_m1244

7. 2-Oxogluterate dehydrogenase (AKGDH), EC 1.2.1.52, 1.2.4.2, 1.8.1.4
   NAD+ + CoA + 2-Oxoglutarate -> NADH + Succinyl-CoA + CO2  (cytosol)
   Genes: ECW_m0113 and ECW_m0780 and ECW_m0781

8. Succinyl-CoA synthetase (ADP-forming) (SUCOAS), EC 6.2.1.5
   ATP + CoA + Succinate <-> ADP + Phosphate + Succinyl-CoA  (cytosol)
   Genes: ECW_m0782 and ECW_m0783

9. Citrate lyase (CITL), EC 4.1.3.6
   Citrate -> Acetate + Oxaloacetate  (cytosol)
   Genes: ECW_m0670 and ECW_m0671 and ECW_m0672 and ECW_m0669

10. Malate oxidase (MOX), EC 1.1.5.4
   O2 + L-Malate <-> Hydrogen peroxide + Oxaloacetate  (cytosol)

11. Malate dehydrogenase (ubiquinone 8 as acceptor) (MDH2)
   Ubiquinone-8 + L-Malate -> Ubiquinol-8 + Oxaloacetate  (cytosol)
   Genes: ECW_m2411

12. Malate dehydrogenase (menaquinone 8 as acceptor) (MDH3)
   Menaquinone 8 + L-Malate -> Menaquinol 8 + Oxaloacetate  (cytosol)
   Genes: ECW_m2411

13. Fumarate reductase (FRD2)
   Menaquinol 8 + Fumarate -> Menaquinone 8 + Succinate  (cytosol)
   Genes: ECW_m4515 and ECW_m4516 and ECW_m4517 and ECW_m4518

14. Fumarate reductase (FRD3), EC 1.3.99.1
   2-Demethylmenaquinol 8 + Fumarate -> Succinate + 2-Demethylmenaquinone 8  (cytosol)
   Genes: ECW_m4515 and ECW_m4516 and ECW_m4517 and ECW_m4518